One subsystem of 169292.0 (lanl/friendlyNets), a genome-scale metabolic model of Corynebacterium aurimucosum: 11 reactions and 10 genes.
The model file names no subsystems; reactions are grouped by the subsystem or pathway that their identifiers have in BiGG, VMH, KEGG or MetaCyc, so a group may be only a fragment of its pathway.

- ATP + Pyruvate + H2CO3 => ADP + Phosphate + Oxaloacetate + H+ in the cytosol. Pyruvate:carbon-dioxide ligase (ADP-forming) (EC 6.4.1.1), encoded by WP_070446389.1.
- NAD + L-Malate <=> NADH + Oxaloacetate + H+ in the cytosol. (S)-malate:NAD+ oxidoreductase (EC 1.1.1.299, 1.1.1.37), encoded by WP_070447804.1.
- ATP + CoA + Succinate => ADP + Phosphate + Succinyl-CoA in the cytosol. Succinate:CoA ligase (ADP-forming) (EC 6.2.1.5), encoded by WP_070729980.1 and WP_201829507.1.
- Succinyl-CoA + Dihydrolipoamide <=> CoA + S-Succinyldihydrolipoamide in the cytosol. succinyl-CoA:enzyme N6-(dihydrolipoyl)lysine S-succinyltransferase (EC 2.3.1.61), encoded by WP_201828396.1.
- 3-Carboxy-1-hydroxypropyl-ThPP + Lipoamide <=> S-Succinyldihydrolipoamide + TPP in the cytosol. 3-Carboxy-1-hydroxypropyl-ThPP:lipoamde (EC 1.2.4.2), encoded by WP_201828396.1.
- 2-Oxoglutarate + TPP + H+ => CO2 + 3-Carboxy-1-hydroxypropyl-ThPP in the cytosol. 2-Oxoglutarate:Thiamin diphosphate 2-oxidoreductase(decarboxylating (EC 1.2.4.2), encoded by WP_201828396.1.
- L-Malate <=> H2O + Fumarate in the cytosol. (S)-malate hydro-lyase (fumarate-forming) (EC 4.2.1.2), encoded by WP_102233503.1 or WP_010188701.1 or WP_201828433.1.
- Isocitrate + NADP <=> NADPH + H+ + Oxalosuccinate in the cytosol. Isocitrate:NADP+ oxidoreductase (decarboxylating) (EC 1.1.1.42), encoded by WP_070730519.1.
- Oxalosuccinate + H+ => CO2 + 2-Oxoglutarate in the cytosol. oxalosuccinate carboxy-lyase (2-oxoglutarate-forming) (EC 1.1.1.42, 4.1.1.-), encoded by WP_070730519.1.
- Isocitrate <=> cis-Aconitate + H2O in the cytosol. isocitrate hydro-lyase (cis-aconitate-forming) (EC 4.2.1.3), encoded by WP_216381950.1.
- Citrate <=> H2O + cis-Aconitate in the cytosol. citrate hydro-lyase (cis-aconitate-forming) (EC 4.2.1.3, 4.2.1.4), encoded by WP_216381950.1.

Genes: WP_070730519.1, WP_201828396.1, WP_070446389.1, WP_070447804.1, WP_070729980.1, WP_201829507.1, WP_102233503.1, WP_010188701.1, WP_201828433.1, WP_216381950.1

Subsystem: Citrate cycle (TCA cycle)